Pathway: Metabolic pathways - Helicobacter acinonychis (part 3 of 4)
KEGG pathway hac01100
Organism: Helicobacter acinonychis (Prokaryotes > Bacteria > Campylobacterota > Helicobacter)
Genes are placed on KEGG's reference pathway by orthology. The organism may not use every step.

Valine/isoleucine biosynthesis, pyruvate => valine / 2-oxobutanoate => isoleucine (module M00019, partly present):
(8) (R)-3-Hydroxy-3-methyl-2-oxopentanoate => (R)-2,3-Dihydroxy-3-methylpentanoate. (R)-2,3-Dihydroxy-3-methylpentanoate + NADP+ <=> (R)-3-Hydroxy-3-methyl-2-oxopentanoate + NADPH + H+ (R05068, EC 1.1.1.86). Catalysed by ketol-acid reductoisomerase: ilvC.
(9) (R)-2,3-Dihydroxy-3-methylpentanoate <=> (S)-3-Methyl-2-oxopentanoic acid. Reaction R05070. No gene is listed for this step.
(10) (S)-3-Methyl-2-oxopentanoic acid <=> L-Isoleucine. L-Isoleucine + 2-Oxoglutarate <=> (S)-3-Methyl-2-oxopentanoic acid + L-Glutamate (R02199, EC 2.6.1.42). Catalysed by branched-chain amino acid aminotransferase: ilvE.

De novo pyrimidine biosynthesis, glutamine (+ PRPP) => UMP (module M00051, partly present):
(1) L-Glutamine <=> Carbamoyl phosphate. 2 ATP + L-Glutamine + HCO3- + H2O <=> 2 ADP + Orthophosphate + L-Glutamate + Carbamoyl phosphate (R00575, EC 6.3.5.5). Catalysed by carbamoyl-phosphate synthase large subunit: carB (Hac_0700); carbamoyl-phosphate synthase small subunit: pyrA (Hac_1638).
(2) Carbamoyl phosphate <=> N-Carbamoyl-L-aspartate. Carbamoyl phosphate + L-Aspartate <=> Orthophosphate + N-Carbamoyl-L-aspartate (R01397, EC 2.1.3.2). Catalysed by aspartate carbamoyltransferase catalytic subunit: pyrB (Hac_0799).
(3) N-Carbamoyl-L-aspartate <=> (S)-Dihydroorotate. (S)-Dihydroorotate + H2O <=> N-Carbamoyl-L-aspartate (R01993, EC 3.5.2.3). Catalysed by dihydroorotase: pyrC (Hac_0524), pyrC (Hac_1431).
(4) (S)-Dihydroorotate <=> Orotate. (S)-Dihydroorotate + Quinone <=> Orotate + Hydroquinone (R01868, EC 1.3.5.2). Catalysed by dihydroorotate dehydrogenase: pyrD (Hac_1115).
(5) Orotate + 5-Phospho-alpha-D-ribose 1-diphosphate <=> Orotidine 5'-phosphate. Orotidine 5'-phosphate + Diphosphate <=> Orotate + 5-Phospho-alpha-D-ribose 1-diphosphate (R01870, EC 2.4.2.10). Catalysed by orotate phosphoribosyltransferase: pyrE (Hac_0228).
(6) Orotidine 5'-phosphate <=> UMP. Orotidine 5'-phosphate <=> UMP + CO2 (R00965, EC 4.1.1.23). Catalysed by orotidine-5'-phosphate decarboxylase: pyrF (Hac_0258).

NAD biosynthesis, aspartate => quinolinate => NAD (module M00115, partly present):
(1) L-Aspartate <=> Iminoaspartate. Reaction R00481 or R07410 or R07407. No gene is listed for this step.
(2) Iminoaspartate <=> Quinolinate. Quinolinate + 2 H2O + Orthophosphate <=> Iminoaspartate + Glycerone phosphate (R04292, EC 2.5.1.72). Catalysed by quinolinate synthase: nadA (Hac_0199).
(3) Quinolinate <=> Nicotinate D-ribonucleotide. Nicotinate D-ribonucleotide + Diphosphate + CO2 <=> Quinolinate + 5-Phospho-alpha-D-ribose 1-diphosphate (R03348, EC 2.4.2.19). Catalysed by nicotinate-nucleotide pyrophosphorylase (carboxylating): nadC (Hac_0200).
(4) Nicotinate D-ribonucleotide <=> Deamino-NAD+. ATP + Nicotinate D-ribonucleotide <=> Diphosphate + Deamino-NAD+ (R03005, EC 2.7.7.18). Catalysed by nicotinate-nucleotide adenylyltransferase: nadD (Hac_0266).
(5) Deamino-NAD+ <=> NAD+. ATP + Deamino-NAD+ + Ammonia <=> AMP + Diphosphate + NAD+ (R00189, EC 6.3.1.5). Catalysed by NAD+ synthase: nadE (Hac_0991).

Pantothenate biosynthesis, valine/L-aspartate => pantothenate (module M00119, partly present):
(1) L-Valine <=> 3-Methyl-2-oxobutanoic acid. Reaction R01214 (ilvE), as in step 5 of module M00019.
(2) 3-Methyl-2-oxobutanoic acid <=> 2-Dehydropantoate. 5,10-Methylenetetrahydrofolate + 3-Methyl-2-oxobutanoic acid + H2O <=> Tetrahydrofolate + 2-Dehydropantoate (R01226, EC 2.1.2.11). Catalysed by 3-methyl-2-oxobutanoate hydroxymethyltransferase: panB (Hac_1169).
(3) 2-Dehydropantoate <=> (R)-Pantoate. Reaction R02472. No gene is listed for this step.
(4) New starting compound: L-Aspartate <=> beta-Alanine. L-Aspartate <=> beta-Alanine + CO2 (R00489, EC 4.1.1.11). Catalysed by aspartate 1-decarboxylase: panD (Hac_0047).
(5) (R)-Pantoate + beta-Alanine <=> Pantothenate. ATP + (R)-Pantoate + beta-Alanine <=> AMP + Diphosphate + Pantothenate (R02473, EC 6.3.2.1). Catalysed by pantoate--beta-alanine ligase: panC (Hac_0259).

KDO2-lipid A modification pathway (module M00867, partly present):
(1) H. pylori KDO2-lipid A <=> 1-Dephospho-KDO2-lipid A. H. pylori KDO2-lipid A + H2O <=> 1-Dephospho-KDO2-lipid A + Orthophosphate (R12201, EC 3.1.3.-). Catalysed by lipid A 1-phosphatase: Hac_1687.
(2) 1-Dephospho-KDO2-lipid A <=> 1-PEtN-KDO2-lipid A. Phosphatidylethanolamine + 1-Dephospho-KDO2-lipid A <=> Diacylglycerol + 1-PEtN-KDO2-lipid A (R12202, EC 2.7.8.43). Catalysed by lipid A ethanolaminephosphotransferase: unnamed protein product (Hac_1686).
(3) 1-PEtN-KDO2-lipid A <=> 1-PEtN-KDO-lipid A. 1-PEtN-KDO2-lipid A + H2O <=> 1-PEtN-KDO-lipid A + 3-Deoxy-D-manno-octulosonate (R12219, EC 3.2.1.144). Catalysed by 3-deoxy-D-manno-octulosonic acid-hydrolase: Hac_1433; 3-deoxy-D-manno-octulosonic acid-hydrolase: Hac_1432.
(4) 1-PEtN-KDO-lipid A <=> 4'-Dephosphorylated 1-PEtN-KDO-lipid A. Reaction R12203. No gene is listed for this step.
(5) 4'-Dephosphorylated 1-PEtN-KDO-lipid A <=> H. pylori KDO-lipid A. 4'-Dephosphorylated 1-PEtN-KDO-lipid A + H2O <=> H. pylori KDO-lipid A + (R)-3-(Tetradecanoyloxy)hexadecanoic acid (R12204, EC 3.1.1.-). Catalysed by lipid A 3-O-deacylase: Hac_0953.

Tyrosine biosynthesis, chorismate => HPP => tyrosine (module M00025, partly present):
(1) Chorismate <=> Prephenate (R01715, EC 5.4.99.5). Catalysed by chorismate mutase: Hac_0551.
(2) Prephenate <=> 3-(4-Hydroxyphenyl)pyruvate. Prephenate + NAD+ <=> 3-(4-Hydroxyphenyl)pyruvate + CO2 + NADH + H+ (R01728, EC 1.3.1.12). Catalysed by prephenate dehydrogenase: tyrA (Hac_0058).
(3) 3-(4-Hydroxyphenyl)pyruvate <=> L-Tyrosine. L-Tyrosine + 2-Oxoglutarate <=> 3-(4-Hydroxyphenyl)pyruvate + L-Glutamate (R00734, EC 2.6.1.1). Catalysed by aspartate aminotransferase: aspB (Hac_0856).

C1-unit interconversion, prokaryotes (module M00140, partly present):
(1) Tetrahydrofolate <=> 5,10-Methylenetetrahydrofolate. 5,10-Methylenetetrahydrofolate + Glycine + H2O <=> Tetrahydrofolate + L-Serine (R00945, EC 2.1.2.1). Catalysed by glycine hydroxymethyltransferase: glyA (Hac_0369).
(2) 5,10-Methylenetetrahydrofolate <=> 5,10-Methenyltetrahydrofolate. 5,10-Methylenetetrahydrofolate + NADP+ <=> 5,10-Methenyltetrahydrofolate + NADPH (R01220, EC 1.5.1.5). Catalysed by methylenetetrahydrofolate dehydrogenase (NADP+) / methenyltetrahydrofolate cyclohydrolase: folD (Hac_1435).
(3) 5,10-Methenyltetrahydrofolate <=> 10-Formyltetrahydrofolate. 5,10-Methenyltetrahydrofolate + H2O <=> 10-Formyltetrahydrofolate + H+ (R01655, EC 3.5.4.9). Catalysed by methylenetetrahydrofolate dehydrogenase (NADP+) / methenyltetrahydrofolate cyclohydrolase: folD.
(4) 10-Formyltetrahydrofolate <=> Tetrahydrofolate. Reaction R00943. No gene is listed for this step.

GDP-D-Rha4N biosynthesis, Fru-6P => GDP-D-Rha4N (module M01006, partly present):
(1) D-Fructose 6-phosphate <=> D-Mannose 6-phosphate. Reaction R00772. No gene is listed for this step.
(2) D-Mannose 6-phosphate <=> D-Mannose 1-phosphate (R01818, EC 5.4.2.8). Catalysed by phosphomannomutase / phosphoglucomutase: algC.
(3) D-Mannose 1-phosphate <=> GDP-mannose. GTP + D-Mannose 1-phosphate <=> Diphosphate + GDP-mannose (R00885, EC 2.7.7.13). Catalysed by mannose-1-phosphate guanylyltransferase: algA (Hac_0055).
(4) GDP-mannose <=> GDP-4-dehydro-6-deoxy-D-mannose. Reaction R00888 (gmd), as in step 1 of module M01016.
(5) GDP-4-dehydro-6-deoxy-D-mannose <=> GDP-4-amino-4,6-dideoxy-alpha-D-mannose. Reaction R10460. No gene is listed for this step.

Serine biosynthesis, glycerate-3P => serine (module M00020, partly present):
(1) 3-Phospho-D-glycerate <=> 3-Phosphonooxypyruvate. 3-Phospho-D-glycerate + NAD+ <=> 3-Phosphonooxypyruvate + NADH + H+ (R01513, EC 1.1.1.95). Catalysed by D-3-phosphoglycerate dehydrogenase / 2-oxoglutarate reductase: serA (Hac_0455).
(2) 3-Phosphonooxypyruvate <=> O-Phospho-L-serine. Reaction R04173. No gene is listed for this step.
(3) O-Phospho-L-serine <=> L-Serine. O-Phospho-L-serine + H2O <=> L-Serine + Orthophosphate (R00582, EC 3.1.3.3). Catalysed by phosphoserine phosphatase: serB (Hac_0485), serB (Hac_1062).

C10-C20 isoprenoid biosynthesis, bacteria (module M00364, partly present):
(1) Dimethylallyl diphosphate + Isopentenyl diphosphate <=> Geranyl diphosphate. Dimethylallyl diphosphate + Isopentenyl diphosphate <=> Diphosphate + Geranyl diphosphate (R01658, EC 2.5.1.1). Catalysed by farnesyl diphosphate synthase: ispA (Hac_1086).
(2) Geranyl diphosphate + Isopentenyl diphosphate <=> trans,trans-Farnesyl diphosphate. Geranyl diphosphate + Isopentenyl diphosphate <=> Diphosphate + trans,trans-Farnesyl diphosphate (R02003, EC 2.5.1.10). Catalysed by farnesyl diphosphate synthase: ispA.
(3) trans,trans-Farnesyl diphosphate + Isopentenyl diphosphate <=> Geranylgeranyl diphosphate. Reaction R02061. No gene is listed for this step.

Methionine degradation (module M00035, partly present):
(1) L-Methionine <=> S-Adenosyl-L-methionine. Orthophosphate + Diphosphate + S-Adenosyl-L-methionine <=> ATP + L-Methionine + H2O (R00177, EC 2.5.1.6). Catalysed by S-adenosylmethionine synthetase: metK (Hac_0382).
(2) S-Adenosyl-L-methionine <=> S-Adenosyl-L-homocysteine. S-Adenosyl-L-methionine + DNA cytosine <=> S-Adenosyl-L-homocysteine + 5-Methylcytosine in DNA (R04858, EC 2.1.1.37). Catalysed by DNA (cytosine-5)-methyltransferase 1: dcm (Hac_0283), Hac_0360, BSP6IM (Hac_0595), Hac_0966, Hac_1213.
(3) S-Adenosyl-L-homocysteine <=> L-Homocysteine. Reaction R00192. No gene is listed for this step.
(4) L-Serine + L-Homocysteine <=> L-Cystathionine. Reaction R01290. No gene is listed for this step.

Polyamine biosynthesis, arginine => agmatine => putrescine => spermidine (module M00133, partly present):
(1) L-Arginine <=> Agmatine. L-Arginine <=> Agmatine + CO2 (R00566, EC 4.1.1.19). Catalysed by arginine decarboxylase: speA (Hac_0610).
(2) Agmatine <=> Putrescine. Reaction R01157. No gene is listed for this step.
(3) New starting compound: S-Adenosyl-L-methionine <=> S-Adenosylmethioninamine. Reaction R00178. No gene is listed for this step.
(4) S-Adenosylmethioninamine + Putrescine <=> Spermidine. S-Adenosylmethioninamine + Putrescine <=> 5'-Methylthioadenosine + Spermidine (R01920, EC 2.5.1.16). Catalysed by spermidine synthase: speE (Hac_1202).

Guanine ribonucleotide degradation, GMP => Urate (module M00959, partly present):
(1) GMP <=> Guanosine. GMP + H2O <=> Guanosine + Orthophosphate (R01227, EC 3.1.3.5). Catalysed by 5'/3'-nucleotidase: surE (Hac_1085).
(2) Guanosine <=> Guanine. Guanosine + Orthophosphate <=> Guanine + alpha-D-Ribose 1-phosphate (R02147, EC 2.4.2.1). Catalysed by purine-nucleoside phosphorylase: deoD (Hac_0400).
(3) Guanine <=> Xanthine. Reaction R01676. No gene is listed for this step.
(4) Xanthine <=> Urate. Reaction R02103 or R02107. No gene is listed for this step.

GDP-DDmanHep biosynthesis, sedoheptulose-7P => GDP-DDmanHep (module M01028, partly present):
(1) Sedoheptulose 7-phosphate <=> D-glycero-alpha-D-manno-Heptose 7-phosphate (R09769, EC 5.3.1.28). Catalysed by D-sedoheptulose 7-phosphate isomerase: gmhA.
(2) D-glycero-alpha-D-manno-Heptose 7-phosphate <=> D-glycero-alpha-D-manno-Heptose 1,7-bisphosphate. Reaction R09770. No gene is listed for this step.
(3) D-glycero-alpha-D-manno-Heptose 1,7-bisphosphate <=> D-glycero-alpha-D-manno-Heptose 1-phosphate. D-glycero-alpha-D-manno-Heptose 1,7-bisphosphate + H2O <=> D-glycero-alpha-D-manno-Heptose 1-phosphate + Orthophosphate (R09771, EC 3.1.3.83). Catalysed by D-glycero-D-manno-heptose 1,7-bisphosphate phosphatase: Hac_1223.
(4) D-glycero-alpha-D-manno-Heptose 1-phosphate <=> GDP-D-glycero-alpha-D-manno-heptose. Reaction R09772. No gene is listed for this step.

Further reactions:
  3-Oxohexanoyl-CoA <=> Butanoyl-CoA + Acetyl-CoA. Acetyl-CoA + Butanoyl-CoA <=> CoA + 3-Oxohexanoyl-CoA (R01177, EC 2.3.1.9). Catalysed by acetyl-CoA C-acetyltransferase: atoB (Hac_0958).
  Acetoacetyl-CoA <=> Acetyl-CoA. 2 Acetyl-CoA <=> CoA + Acetoacetyl-CoA (R00238, EC 2.3.1.9). Catalysed by acetyl-CoA C-acetyltransferase: atoB.
  2-Hydroxymuconate <=> gamma-Oxalocrotonate (R03966, EC 5.3.2.6). Catalysed by 4-oxalocrotonate tautomerase: Hac_1091, Hac_prophage_I_orf4 (Hac_1337).
  2-Hydroxy-5-methyl-cis,cis-muconate <=> 2-Oxo-5-methyl-cis-muconate (R05389, EC 5.3.2.6). Catalysed by 4-oxalocrotonate tautomerase: Hac_1091, Hac_prophage_I_orf4.
  Acetyl-CoA <=> Pyruvate. 2 Reduced ferredoxin + Acetyl-CoA + CO2 + 2 H+ <=> 2 Oxidized ferredoxin + Pyruvate + CoA (R01196, EC 1.2.7.1, 1.2.7.11). Catalysed by pyruvate ferredoxin oxidoreductase alpha subunit: porA (Hac_0431); pyruvate ferredoxin oxidoreductase beta subunit: porB (Hac_0430); pyruvate ferredoxin oxidoreductase delta subunit: porD (Hac_0432); 2-oxoglutarate/2-oxoacid ferredoxin oxidoreductase subunit alpha: oorA; 2-oxoglutarate/2-oxoacid ferredoxin oxidoreductase subunit beta: oorB.
  Acetyl-CoA <=> Pyruvate. Pyruvate + CoA + Oxidized flavodoxin <=> Acetyl-CoA + CO2 + Reduced flavodoxin (R10866, EC 1.2.8.1). Catalysed by pyruvate synthase (flavodoxin) subunit B: porB; pyruvate synthase (flavodoxin) subunit C: porG (Hac_0433); pyruvate synthase (flavodoxin) subunit D: porD.
  Pyruvate <=> Phosphoenolpyruvate. ATP + Pyruvate + H2O <=> AMP + Phosphoenolpyruvate + Orthophosphate (R00199, EC 2.7.9.2). Catalysed by pyruvate, water dikinase: ppsA (Hac_1459).
  2-Oxoglutarate <=> L-Glutamate. L-Glutamate + NADP+ + H2O <=> 2-Oxoglutarate + Ammonia + NADPH + H+ (R00248, EC 1.4.1.4). Catalysed by glutamate dehydrogenase (NADP+): gdhA (Hac_0475).
  5'-Methylthioadenosine <=> 5-Methylthio-D-ribose. 5'-Methylthioadenosine + H2O <=> Adenine + 5-Methylthio-D-ribose (R01401, EC 3.2.2.9). Catalysed by adenosylhomocysteine/aminodeoxyfutalosine nucleosidase: Hac_1516.
  5-Phosphoribosylamine <=> 5'-Phosphoribosylglycinamide. ATP + 5-Phosphoribosylamine + Glycine <=> ADP + Orthophosphate + 5'-Phosphoribosylglycinamide (R04144, EC 6.3.4.13). Catalysed by phosphoribosylamine---glycine ligase: purD (Hac_1595).
  1-(5'-Phosphoribosyl)-5-amino-4-(N-succinocarboxamide)-imidazole <=> 1-(5'-Phosphoribosyl)-5-amino-4-imidazolecarboxamide. 1-(5'-Phosphoribosyl)-5-amino-4-(N-succinocarboxamide)-imidazole <=> Fumarate + 1-(5'-Phosphoribosyl)-5-amino-4-imidazolecarboxamide (R04559, EC 4.3.2.2). Catalysed by adenylosuccinate lyase: purB.
  trans-Anhydromevalonate 5-phosphate <=> Isopentenyl phosphate. trans-Anhydromevalonate 5-phosphate <=> Isopentenyl phosphate + CO2 (R12895, EC 4.1.1.126). Catalysed by flavin prenyltransferase: ubiD (Hac_1736).
  Glycolate + Oxygen <=> Glyoxylate + Hydrogen peroxide (R00475, EC 1.1.3.15). Catalysed by glycolate dehydrogenase FAD-linked subunit: glcD (Hac_0898).
  D-Ribulose 1-phosphate <=> Glycerone phosphate. D-Ribulose 1-phosphate <=> Glycerone phosphate + Glycolaldehyde (R12696, EC 4.1.2.17). Catalysed by L-fuculose-phosphate aldolase: Hac_1471.
  Demethylmenaquinol <=> Menaquinol. Demethylmenaquinol + S-Adenosyl-L-methionine <=> Menaquinol + S-Adenosyl-L-homocysteine (R09736, EC 2.1.1.163). Catalysed by demethylmenaquinone methyltransferase / 2-methoxy-6-polyprenyl-1,4-benzoquinol methylase: ubiE (Hac_1743).
  4-Hydroxybenzoate + all-trans-Polyprenyl diphosphate <=> 4-Hydroxy-3-polyprenylbenzoate. all-trans-Polyprenyl diphosphate + 4-Hydroxybenzoate <=> 4-Hydroxy-3-polyprenylbenzoate + Diphosphate (R05000, EC 2.5.1.39). Catalysed by 4-hydroxybenzoate polyprenyltransferase: ubiA (Hac_0195).
  4-Hydroxy-3-polyprenylbenzoate <=> 2-Polyprenylphenol. 2-Polyprenylphenol + CO2 <=> 4-Hydroxy-3-polyprenylbenzoate (R04985, EC 4.1.1.98). Catalysed by 4-hydroxy-3-polyprenylbenzoate decarboxylase: Hac_0454; flavin prenyltransferase: ubiD.
  2-Methoxy-6-all-trans-polyprenyl-1,4-benzoquinol <=> 5-Methoxy-2-methyl-3-(all-trans-polyprenyl)benzene-1,4-diol. S-Adenosyl-L-methionine + 2-Methoxy-6-all-trans-polyprenyl-1,4-benzoquinol <=> S-Adenosyl-L-homocysteine + 5-Methoxy-2-methyl-3-(all-trans-polyprenyl)benzene-1,4-diol (R09737, EC 2.1.1.201). Catalysed by demethylmenaquinone methyltransferase / 2-methoxy-6-polyprenyl-1,4-benzoquinol methylase: ubiE.
  L-Cystathionine <=> L-Homocysteine. L-Cystathionine + H2O <=> L-Homocysteine + Ammonia + Pyruvate (R01286, EC 4.4.1.13). Catalysed by cysteine-S-conjugate beta-lyase: metB (Hac_1464).
  Coproporphyrin III <=> Fe-coproporphyrin III. Fe-coproporphyrin III + 2 H+ <=> Coproporphyrin III + Fe2+ (R11329, EC 4.99.1.9). Catalysed by protoporphyrin/coproporphyrin ferrochelatase: hemH.
  (Z)-But-2-ene-1,2,3-tricarboxylate <=> (2S,3R)-3-Hydroxybutane-1,2,3-tricarboxylate. (2S,3R)-3-Hydroxybutane-1,2,3-tricarboxylate <=> (Z)-But-2-ene-1,2,3-tricarboxylate + H2O (R04425, EC 4.2.1.99). Catalysed by aconitate hydratase 2 / 2-methylisocitrate dehydratase: acnB.
  L-Leucine <=> 4-Methyl-2-oxopentanoate. L-Leucine + 2-Oxoglutarate <=> 4-Methyl-2-oxopentanoate + L-Glutamate (R01090, EC 2.6.1.42). Catalysed by branched-chain amino acid aminotransferase: ilvE.
  Oxaloacetate <=> L-Aspartate. L-Aspartate + 2-Oxoglutarate <=> Oxaloacetate + L-Glutamate (R00355, EC 2.6.1.1). Catalysed by aspartate aminotransferase: aspB.
  Anthraniloyl-CoA <=> 2-Methylquinolin-4-ol. Anthraniloyl-CoA + 2 Malonyl-CoA <=> 2-Methylquinolin-4-ol + 3 CO2 + 3 CoA (R12049, EC 2.3.1.-). Catalysed by acyl carrier protein: acpP (Hac_0780).
  Indoleglycerol phosphate <=> Indole. Indoleglycerol phosphate <=> Indole + D-Glyceraldehyde 3-phosphate (R02340, EC 4.2.1.20). Catalysed by tryptophan synthase alpha chain: trpA; tryptophan synthase beta chain: trpB.
  Acetate <=> Acetyl-CoA. ATP + Acetate + CoA <=> AMP + Diphosphate + Acetyl-CoA (R00235, EC 6.2.1.1). Catalysed by acetyl-CoA synthetase: acoE (Hac_1156).
  O-Phospho-4-hydroxy-L-threonine <=> 2-Amino-3-oxo-4-phosphonooxybutyrate. O-Phospho-4-hydroxy-L-threonine + NAD+ <=> 2-Amino-3-oxo-4-phosphonooxybutyrate + NADH + H+ (R05681, EC 1.1.1.262). Catalysed by 4-hydroxythreonine-4-phosphate dehydrogenase: pdxA (Hac_0032).
  2-Amino-3-oxo-4-phosphonooxybutyrate <=> 3-Amino-2-oxopropyl phosphate. 2-Amino-3-oxo-4-phosphonooxybutyrate <=> 3-Amino-2-oxopropyl phosphate + CO2 (R07406, EC 1.1.1.262). Catalysed by 4-hydroxythreonine-4-phosphate dehydrogenase: pdxA.
  3-Amino-2-oxopropyl phosphate <=> Pyridoxine phosphate. 3-Amino-2-oxopropyl phosphate + 1-Deoxy-D-xylulose 5-phosphate <=> Pyridoxine phosphate + Orthophosphate + 2 H2O (R05838, EC 2.6.99.2). Catalysed by pyridoxine 5-phosphate synthase: pdxJ (Hac_0031).
  IMP <=> Inosine. IMP + H2O <=> Inosine + Orthophosphate (R01126, EC 3.1.3.5). Catalysed by 5'/3'-nucleotidase: surE.
  AMP <=> Adenosine. AMP + H2O <=> Adenosine + Orthophosphate (R00183, EC 3.1.3.5). Catalysed by 5'/3'-nucleotidase: surE.
  Inosine <=> Hypoxanthine. Inosine + Orthophosphate <=> Hypoxanthine + alpha-D-Ribose 1-phosphate (R01863, EC 2.4.2.1). Catalysed by purine-nucleoside phosphorylase: deoD.
  Thiamine <=> Thiamin diphosphate. ATP + Thiamine <=> AMP + Thiamin diphosphate (R00619, EC 2.7.6.2). Catalysed by thiamine pyrophosphokinase: Hac_0207.
  S-Adenosyl-L-homocysteine <=> S-Ribosyl-L-homocysteine. S-Adenosyl-L-homocysteine + H2O <=> S-Ribosyl-L-homocysteine + Adenine (R00194, EC 3.2.2.9). Catalysed by adenosylhomocysteine/aminodeoxyfutalosine nucleosidase: Hac_1516.
  S-Ribosyl-L-homocysteine <=> L-Homocysteine. S-Ribosyl-L-homocysteine <=> (S)-4,5-Dihydroxypentane-2,3-dione + L-Homocysteine (R01291, EC 4.4.1.21). Catalysed by S-ribosylhomocysteine lyase: luxS (Hac_1463).
  7,8-Dihydroneopterin 3'-triphosphate <=> 6-Pyruvoyltetrahydropterin. 7,8-Dihydroneopterin 3'-triphosphate <=> 6-Pyruvoyltetrahydropterin + Triphosphate (R04286, EC 4.2.3.12). Catalysed by 6-pyruvoyltetrahydropterin/6-carboxytetrahydropterin synthase: Hac_1077, Hac_1083.
  UDP-N-acetyl-alpha-D-glucosamine <=> N-Acetyl-D-mannosamine. UDP-N-acetyl-alpha-D-glucosamine + H2O <=> N-Acetyl-D-mannosamine + UDP (R00414, EC 3.2.1.183). Catalysed by UDP-N-acetylglucosamine 2-epimerase (hydrolysing): neuC (Hac_1270).
  6-Amino-6-deoxyfutalosine <=> Futalosine. 6-Amino-6-deoxyfutalosine + H2O <=> Futalosine + Ammonia (R10695, EC 3.5.4.40). Catalysed by aminodeoxyfutalosine deaminase: Hac_0525.
  Ammonia <=> L-Glutamine. ATP + L-Glutamate + Ammonia <=> ADP + Orthophosphate + L-Glutamine (R00253, EC 6.3.1.2). Catalysed by glutamine synthetase: glnA (Hac_0878).
  L-Arginine <=> L-Ornithine + Urea. L-Arginine + H2O <=> L-Ornithine + Urea (R00551, EC 3.5.3.1). Catalysed by arginase: rocF (Hac_1761).
  L-Serine <=> Pyruvate. L-Serine <=> Pyruvate + Ammonia (R00220, EC 4.3.1.17). Catalysed by L-serine dehydratase: sdaA (Hac_0312).
  8-Amino-7-(carboxyamino)nonanoate <=> Dethiobiotin. 8-Amino-7-(carboxyamino)nonanoate + ATP <=> Dethiobiotin + ADP + Orthophosphate (R12934, EC 6.3.3.3). Catalysed by dethiobiotin synthetase: bioD.
  UDP-N-acetyl-2-amino-2-deoxy-D-glucuronate <=> UDP-2-acetamido-2-deoxy-alpha-D-ribo-hex-3-uluronate. UDP-N-acetyl-2-amino-2-deoxy-D-glucuronate + NAD+ <=> UDP-2-acetamido-2-deoxy-alpha-D-ribo-hex-3-uluronate + NADH + H+ (R10140, EC 1.1.1.335). Catalysed by UDP-N-acetyl-2-amino-2-deoxyglucuronate dehydrogenase: wbpB (Hac_0861).
  (S)-1-Pyrroline-5-carboxylate <=> L-Proline. L-Proline + NADP+ <=> (S)-1-Pyrroline-5-carboxylate + NADPH + H+ (R01251, EC 1.5.1.2). Catalysed by pyrroline-5-carboxylate reductase: proC (Hac_1325).
  UDP-alpha-D-galactose <=> UDP-glucose. UDP-glucose <=> UDP-alpha-D-galactose (R00291, EC 5.1.3.2). Catalysed by UDP-glucose 4-epimerase: galE (Hac_0415).
  1-Acyl-sn-glycerol 3-phosphate <=> Phosphatidate. Phosphatidate + CoA <=> 1-Acyl-sn-glycerol 3-phosphate + Acyl-CoA (R02241, EC 2.3.1.51). Catalysed by 1-acyl-sn-glycerol-3-phosphate acyltransferase: plsC (Hac_0277).
  (S)-1-Pyrroline-5-carboxylate <=> L-Proline. L-Proline + NAD+ <=> (S)-1-Pyrroline-5-carboxylate + NADH + H+ (R01248, EC 1.5.1.2). Catalysed by pyrroline-5-carboxylate reductase: proC.
  Phenylpyruvate <=> L-Phenylalanine. L-Phenylalanine + 2-Oxoglutarate <=> Phenylpyruvate + L-Glutamate (R00694, EC 2.6.1.1). Catalysed by aspartate aminotransferase: aspB.
  N,N'-Diacetyllegionaminate <=> CMP-N,N'-diacetyllegionaminate. CTP + N,N'-Diacetyllegionaminate <=> CMP-N,N'-diacetyllegionaminate + Diphosphate (R10182, EC 2.7.7.82). Catalysed by CMP-N,N'-diacetyllegionaminic acid synthase: neuA (Hac_1269).
  D-Glucose 1-phosphate <=> D-Glucose 6-phosphate (R08639, EC 5.4.2.2). Catalysed by phosphomannomutase / phosphoglucomutase: algC.
  Ubiquinone + NADH + H+ => Ubiquinol + NAD+. Ubiquinone + NADH + H+ + 4 H+ <=> Ubiquinol + NAD+ + 4 H+ (R11945, EC 7.1.1.2). Catalysed by NADH-quinone oxidoreductase subunit A: nuoA (Hac_0224); NADH-quinone oxidoreductase subunit B: nuoB (Hac_0223); NADH-quinone oxidoreductase subunit C: nuoC (Hac_0222); NADH-quinone oxidoreductase subunit D: nuoD (Hac_0221); NADH-quinone oxidoreductase subunit E: nuoE (Hac_0220); NADH-quinone oxidoreductase subunit F: nuoF (Hac_0219); NADH-quinone oxidoreductase subunit G: nuoG (Hac_0218); NADH-quinone oxidoreductase subunit H: nuoH (Hac_0217); NADH-quinone oxidoreductase subunit I: nuoI (Hac_0216); NADH-quinone oxidoreductase subunit J: nuoJ (Hac_0215); NADH-quinone oxidoreductase subunit K: nuoK (Hac_0214); NADH-quinone oxidoreductase subunit L: nuoL (Hac_0213); NADH-quinone oxidoreductase subunit M: nuoM (Hac_0212); NADH-quinone oxidoreductase subunit N: nuoN (Hac_0211).
  D-Ribose 5-phosphate <=> 5-Phospho-alpha-D-ribose 1-diphosphate. ATP + D-Ribose 5-phosphate <=> AMP + 5-Phospho-alpha-D-ribose 1-diphosphate (R01049, EC 2.7.6.1). Catalysed by ribose-phosphate pyrophosphokinase: prsA (Hac_0677).
  Malonyl-[acyl-carrier protein] + Hexadecanoyl-[acp] <=> 3-Oxostearoyl-[acp]. Hexadecanoyl-[acp] + Malonyl-[acyl-carrier protein] <=> 3-Oxostearoyl-[acp] + Acyl-carrier protein + CO2 (R07762, EC 2.3.1.179). Catalysed by 3-oxoacyl-[acyl-carrier-protein] synthase II: fabF.
  3-Oxostearoyl-[acp] <=> (3R)-3-Hydroxyoctadecanoyl-[acyl-carrier protein]. 3-Oxostearoyl-[acp] + NADPH + H+ <=> (3R)-3-Hydroxyoctadecanoyl-[acyl-carrier protein] + NADP+ (R07763, EC 1.1.1.100). Catalysed by 3-oxoacyl-[acyl-carrier protein] reductase: fabG.
  (3R)-3-Hydroxyoctadecanoyl-[acyl-carrier protein] <=> (2E)-Octadecenoyl-[acp]. (3R)-3-Hydroxyoctadecanoyl-[acyl-carrier protein] <=> (2E)-Octadecenoyl-[acp] + H2O (R07764, EC 2.3.1.-, 4.2.1.-). Catalysed by 3-hydroxyacyl-[acyl-carrier-protein] dehydratase: fabZ.
  (2E)-Octadecenoyl-[acp] <=> Octadecanoyl-[acyl-carrier protein]. (2E)-Octadecenoyl-[acp] + NADH + H+ <=> Octadecanoyl-[acyl-carrier protein] + NAD+ (R07765, EC 1.3.1.9). Catalysed by enoyl-[acyl-carrier protein] reductase I: fabI.
  CoA <=> Acyl-carrier protein. CoA + Apo-[acyl-carrier protein] <=> Adenosine 3',5'-bisphosphate + Acyl-carrier protein (R01625, EC 2.7.8.7). Catalysed by holo-[acyl-carrier protein] synthase: Hac_0830.
  Acetoacetyl-CoA <=> Acetoacetate. Succinyl-CoA + Acetoacetate <=> Succinate + Acetoacetyl-CoA (R00410, EC 2.8.3.5). Catalysed by 3-oxoacid CoA-transferase subunit A: scoA (Hac_0957); 3-oxoacid CoA-transferase subunit B: scoB (Hac_0956).
  Propanoyl-CoA <=> Propanoyl phosphate. Propanoyl-CoA + Orthophosphate <=> Propanoyl phosphate + CoA (R00921, EC 2.3.1.8). Catalysed by phosphate acetyltransferase: pta.
  Fumarate <=> L-Aspartate. L-Aspartate <=> Fumarate + Ammonia (R00490, EC 4.3.1.1). Catalysed by aspartate ammonia-lyase: aspA (Hac_1065).
  L-Glutamate <=> L-Glutamine. L-Glutamine + H2O <=> L-Glutamate + Ammonia (R00256, EC 6.3.5.5). Catalysed by carbamoyl-phosphate synthase large subunit: carB; carbamoyl-phosphate synthase small subunit: pyrA.
  2-Oxoglutaramate <=> 2-Oxoglutarate. 2-Oxoglutaramate + H2O <=> 2-Oxoglutarate + Ammonia (R00269, EC 3.5.1.3). Catalysed by omega-amidase: Hac_1019.
  L-Glutamate <=> D-Glutamate (R00260, EC 5.1.1.3). Catalysed by glutamate racemase: murI (Hac_0876).
  L-Glutamate <=> (S)-1-Pyrroline-5-carboxylate. (S)-1-Pyrroline-5-carboxylate + NAD+ + 2 H2O <=> L-Glutamate + NADH + H+ (R00707, EC 1.2.1.88). Catalysed by RHH-type transcriptional regulator, proline utilization regulon repressor / proline dehydrogenase / delta 1-pyrroline-5-carboxylate dehydrogenase: putA.
  (4R)-4-Hydroxy-2-oxoglutarate <=> L-erythro-4-Hydroxyglutamate. L-erythro-4-Hydroxyglutamate + 2-Oxoglutarate <=> (4R)-4-Hydroxy-2-oxoglutarate + L-Glutamate (R05052, EC 2.6.1.1). Catalysed by aspartate aminotransferase: aspB.
  L-erythro-4-Hydroxyglutamate <=> L-1-Pyrroline-3-hydroxy-5-carboxylate. L-1-Pyrroline-3-hydroxy-5-carboxylate + NAD+ + 2 H2O <=> L-erythro-4-Hydroxyglutamate + NADH + H+ (R04444, EC 1.2.1.88). Catalysed by RHH-type transcriptional regulator, proline utilization regulon repressor / proline dehydrogenase / delta 1-pyrroline-5-carboxylate dehydrogenase: putA.
  L-erythro-4-Hydroxyglutamate <=> L-1-Pyrroline-3-hydroxy-5-carboxylate. L-1-Pyrroline-3-hydroxy-5-carboxylate + NADP+ + 2 H2O <=> L-erythro-4-Hydroxyglutamate + NADPH + H+ (R04445, EC 1.2.1.88). Catalysed by RHH-type transcriptional regulator, proline utilization regulon repressor / proline dehydrogenase / delta 1-pyrroline-5-carboxylate dehydrogenase: putA.
  L-erythro-4-Hydroxyglutamate <=> L-4-Hydroxyglutamate semialdehyde. L-erythro-4-Hydroxyglutamate + NADH + H+ <=> L-4-Hydroxyglutamate semialdehyde + NAD+ + H2O (R05051, EC 1.2.1.88). Catalysed by RHH-type transcriptional regulator, proline utilization regulon repressor / proline dehydrogenase / delta 1-pyrroline-5-carboxylate dehydrogenase: putA.
  Glyoxylate <=> Glycolate. Glycolate + Acceptor <=> Glyoxylate + Reduced acceptor (R00476, EC 1.1.99.14). Catalysed by glycolate dehydrogenase FAD-linked subunit: glcD.
  Acetate <=> Acetyl adenylate. ATP + Acetate <=> Diphosphate + Acetyl adenylate (R00316, EC 6.2.1.1). Catalysed by acetyl-CoA synthetase: acoE.
  Acetyl adenylate <=> Acetyl-CoA. Acetyl adenylate + CoA <=> AMP + Acetyl-CoA (R00236, EC 6.2.1.1). Catalysed by acetyl-CoA synthetase: acoE.
  Pyruvate <=> (R)-Lactate. (R)-Lactate + Acceptor <=> Pyruvate + Reduced acceptor (R00297, EC 1.1.99.6). Catalysed by D-lactate dehydrogenase: dld (Hac_1598).
  Pyruvate <=> L-Cysteine. L-Cysteine + H2O <=> Hydrogen sulfide + Pyruvate + Ammonia (R00782, EC 4.4.1.13). Catalysed by cysteine-S-conjugate beta-lyase: metB.
  L-Cystine <=> Thiocysteine. L-Cystine + H2O <=> Pyruvate + Ammonia + Thiocysteine (R02408, EC 4.4.1.13). Catalysed by cysteine-S-conjugate beta-lyase: metB.
  L-Cysteate <=> 3-Sulfopyruvate. L-Cysteate + 2-Oxoglutarate <=> 3-Sulfopyruvate + L-Glutamate (R02433, EC 2.6.1.1). Catalysed by aspartate aminotransferase: aspB.
  D-Alanine <=> D-Alanyl-D-alanine. ATP + 2 D-Alanine <=> ADP + Orthophosphate + D-Alanyl-D-alanine (R01150, EC 6.3.2.4). Catalysed by D-alanine-D-alanine ligase: ddlA (Hac_0681).
  3-Sulfinylpyruvate <=> 3-Sulfino-L-alanine. 3-Sulfino-L-alanine + 2-Oxoglutarate <=> 3-Sulfinylpyruvate + L-Glutamate (R02619, EC 2.6.1.1). Catalysed by aspartate aminotransferase: aspB.
  L-Cysteine + [Enzyme]-cysteine <=> [Enzyme]-S-sulfanylcysteine. [Enzyme]-cysteine + L-Cysteine <=> [Enzyme]-S-sulfanylcysteine + L-Alanine (R07460, EC 2.8.1.7). Catalysed by cysteine desulfurase: nifS (Hac_1498).
  Mercaptopyruvate <=> L-Cysteine. L-Cysteine + 2-Oxoglutarate <=> Mercaptopyruvate + Glutamate (R00896, EC 2.6.1.1). Catalysed by aspartate aminotransferase: aspB.
  (9Z,12Z,15Z)-Octadecatrienoic acid <=> Phosphatidylcholine. Phosphatidylcholine + H2O <=> 1-Acyl-sn-glycero-3-phosphocholine + (9Z,12Z,15Z)-Octadecatrienoic acid (R07859, EC 3.1.1.4). Catalysed by phospholipase A1/A2: pldA (Hac_0820).
  (9Z,12Z,15Z)-Octadecatrienoic acid <=> Phosphatidylcholine. Phosphatidylcholine + H2O <=> 2-Acyl-sn-glycero-3-phosphocholine + (9Z,12Z,15Z)-Octadecatrienoic acid (R07860, EC 3.1.1.32). Catalysed by phospholipase A1/A2: pldA.
  D-Phenylalanine <=> Phenylpyruvate. D-Phenylalanine + H2O + Quinone <=> Phenylpyruvate + Ammonia + Hydroquinone (R01374, EC 1.4.5.1). Catalysed by D-amino-acid dehydrogenase: dadA (Hac_1311).
  2-Phenylacetamide <=> Phenylacetic acid. 2-Phenylacetamide + H2O <=> Phenylacetic acid + Ammonia (R02540, EC 3.5.1.4). Catalysed by amidase: aimE (Hac_0554).
  GTP <=> Guanosine 3'-diphosphate 5'-triphosphate. ATP + GTP <=> AMP + Guanosine 3'-diphosphate 5'-triphosphate (R00429, EC 2.7.6.5). Catalysed by GTP diphosphokinase / guanosine-3',5'-bis(diphosphate) 3'-diphosphatase: spoT (Hac_0638).
  Guanosine 3'-diphosphate 5'-triphosphate <=> Guanosine 3',5'-bis(diphosphate). Guanosine 3'-diphosphate 5'-triphosphate + H2O <=> Guanosine 3',5'-bis(diphosphate) + Orthophosphate (R03409, EC 3.6.1.11, 3.6.1.40). Catalysed by exopolyphosphatase / guanosine-5'-triphosphate,3'-diphosphate pyrophosphatase: ppx (Hac_0536).
  Guanosine 3',5'-bis(diphosphate) <=> GDP. Guanosine 3',5'-bis(diphosphate) + H2O <=> GDP + Diphosphate (R00336, EC 3.1.7.2). Catalysed by GTP diphosphokinase / guanosine-3',5'-bis(diphosphate) 3'-diphosphatase: spoT.
  3',5'-Cyclic GMP <=> GMP. 3',5'-Cyclic GMP + H2O <=> GMP (R01234, EC 3.1.4.17). Catalysed by 3',5'-cyclic-nucleotide phosphodiesterase: Hac_1146.
  Guanine <=> GMP. GMP + Diphosphate <=> Guanine + 5-Phospho-alpha-D-ribose 1-diphosphate (R01229, EC 2.4.2.22). Catalysed by xanthine phosphoribosyltransferase: gpt (Hac_0684).
  Xanthine <=> Xanthosine 5'-phosphate. Xanthosine 5'-phosphate + Diphosphate <=> Xanthine + 5-Phospho-alpha-D-ribose 1-diphosphate (R02142, EC 2.4.2.22). Catalysed by xanthine phosphoribosyltransferase: gpt.
  Xanthosine 5'-phosphate <=> Xanthosine. Xanthosine 5'-phosphate + H2O <=> Xanthosine + Orthophosphate (R02719, EC 3.1.3.5). Catalysed by 5'/3'-nucleotidase: surE.
  Xanthosine <=> Xanthine. Xanthosine + Orthophosphate <=> Xanthine + alpha-D-Ribose 1-phosphate (R02297, EC 2.4.2.1). Catalysed by purine-nucleoside phosphorylase: deoD.
  Deoxyguanosine <=> dGMP. dGMP + H2O <=> Deoxyguanosine + Orthophosphate (R01968, EC 3.1.3.5). Catalysed by 5'/3'-nucleotidase: surE.
